Folate metabolism in Acinetobacter baumannii UMB001
Subsystem of AGORA2 Acinetobacter baumannii UMB001, a genome-scale metabolic model of Acinetobacter baumannii UMB001, version 2.01. It holds 24 reactions and 22 genes.

1. 4-amino-4-deoxychorismate synthase (ADCS), EC 2.6.1.85
   chorismate + L-glutamine => 4-amino-4-deoxychorismate + L-glutamate  (cytosol)
   Genes: 933263.3.3629_21.peg or 933263.3.3708_22.peg
   MetaNetX MNXR30623

2. 4-aminobenzoate synthase (ADCL), EC 4.1.3.38
   4-amino-4-deoxychorismate => 4-Aminobenzoate + H+ + Pyruvate  (cytosol)
   Genes: 933263.3.108.peg
   MetaNetX MNXR467

3. dihydropteroate synthase (DHPS), EC 2.5.1.15
   2-Amino-4-hydroxy-6-hydroxymethyl-7,8-dihydropteridine + 4-Aminobenzoate => Dihydropteroate + H2O  (cytosol)
   Genes: UMB001_RS0116000
   MetaNetX MNXR1587

4. dihydrofolate synthase (DHFS), EC 6.3.2.12
   ATP + Dihydropteroate + L-glutamate => ADP + 7,8-Dihydrofolate + H+ + phosphate  (cytosol)
   Genes: 933263.3.2051_11_19.peg
   MetaNetX MNXR32670

5. dihydrofolate reductase (DHFOR2), EC 1.5.1.3
   7,8-Dihydrofolate + NADP+ <=> Folate + NADPH  (cytosol)
   Genes: UMB001_RS0101755
   MetaNetX MNXR2269

6. Dihydrofolate Reductase (DHFR), EC 1.5.1.3
   7,8-Dihydrofolate + H+ + NADPH <=> NADP+ + 5,6,7,8-Tetrahydrofolate  (cytosol)
   Genes: 933263.3.2303_12.peg or 933263.3.361_12.peg
   Rhea 15012; KEGG R00939; MetaNetX MNXR97401

7. TetrahydrofolateL-glutamate gamma-ligase (ADP-forming) (FPGS_tm), EC 6.3.2.17
   ATP + L-glutamate + 5,6,7,8-Tetrahydrofolate => ADP + H+ + phosphate + Tetrahydrofolyl-[Glu](2)  (cytosol)
   Genes: 933263.3.2051_11_19.peg
   MetaNetX MNXR82872

8. dihydropteroate synthase (FOLD3), EC 2.5.1.15
   2-Amino-4-hydroxy-6-hydroxymethyl-7,8-dihydropteridine diphosphate + 4-Aminobenzoate => Dihydropteroate + Diphosphate  (cytosol)
   Genes: 933263.3.3160.peg or 933263.3.3843.peg
   MetaNetX MNXR69004

9. Folylpolyglutamate Synthetase (10Fthf) (FPGS7), EC 6.3.2.17
   10-Formyltetrahydrofolate + ATP + 4 L-glutamate => 10-formyltetrahydrofolate-[Glu](5) + ADP + 3 H2O + H+ + phosphate  (cytosol)
   Genes: UMB001_RS0110290 and UMB001_RS0110290
   MetaNetX MNXR81305

10. alkaline phosphatase (Dihydroneopterin) (AKP1), EC 3.1.3.1
   7,8-dihydroneopterin 3-triphosphate(4-) + 3 H2O => Dihydroneopterin + 2 H+ + 3 phosphate  (cytosol)
   Genes: UMB001_RS0101720
   MetaNetX MNXR603

11. dihydroneopterin aldolase (DHNPA), EC 4.1.2.25
   Dihydroneopterin => 2-Amino-4-hydroxy-6-hydroxymethyl-7,8-dihydropteridine + glycolaldehyde  (cytosol)
   Genes: 933263.3.734_7.peg
   MetaNetX MNXR1567

12. 2-amino-4-hydroxy-6-hydroxymethyldihydropteridine diphosphokinase (HPPK), EC 2.7.6.3
   2-Amino-4-hydroxy-6-hydroxymethyl-7,8-dihydropteridine + ATP => 2-Amino-4-hydroxy-6-hydroxymethyl-7,8-dihydropteridine diphosphate + AMP + H+  (cytosol)
   Genes: 933263.3.2097.peg or 933263.3.733.peg
   MetaNetX MNXR55638

13. Meso-diaminopimelate D-dehydrogenase (DAPMDH), EC 1.4.1.16
   meso-2,6-Diaminoheptanedioate + H2O + NADP+ <=> H+ + L-2-Amino-6-oxopimelate + NADPH + Ammonium  (cytosol)
   Genes: 933263.3.180.peg
   MetaNetX MNXR93769

14. Dihydroneopterin triphosphate pyrophosphatase (DNTPPA), EC 3.6.1.-
   7,8-dihydroneopterin 3-triphosphate(4-) + H2O => Dihydroneopterin monophosphate + H+ + Diphosphate  (cytosol)
   MetaNetX MNXR1717

15. Dihydroneopterin monophosphate dephosphorylase (DNMPPA), EC 3.6.1.-
   Dihydroneopterin monophosphate + H2O => Dihydroneopterin + phosphate  (cytosol)
   MetaNetX MNXR1716

16. 5-Formethyltetrahydrofolate Cyclo-Ligase (FTHFCL), EC 6.3.3.2
   5-formyltetrahydrofolate(2-) + ATP => ADP + 5,10-Methenyltetrahydrofolate + phosphate  (cytosol)
   Genes: UMB001_RS0114020
   Rhea 10491; KEGG R02301; MetaNetX MNXR99668

17. Methenyltetrahydrofolate Cyclohydrolase (MTHFC), EC 3.5.4.9
   H2O + 5,10-Methenyltetrahydrofolate <=> 10-Formyltetrahydrofolate + H+  (cytosol)
   Genes: UMB001_RS0116035 and UMB001_RS0116035
   Rhea 23703; KEGG R01655; MetaNetX MNXR101748

18. formyltetrahydrofolate deformylase (FTHFD), EC 3.5.1.10
   10-Formyltetrahydrofolate + H2O => Formate + H+ + 5,6,7,8-Tetrahydrofolate  (cytosol)
   Genes: UMB001_RS0101785
   MetaNetX MNXR2317

19. Methylenetetrahydrofolate Dehydrogenase (NADP) (MTHFD), EC 1.5.1.5
   5,10-Methylenetetrahydrofolate + NADP+ <=> 5,10-Methenyltetrahydrofolate + NADPH  (cytosol)
   Genes: UMB001_RS0116035 and UMB001_RS0116035
   Rhea 22815; KEGG R01220; MetaNetX MNXR101749

20. methylenetetrahydrofolate reductase NADPH2 (METFR), EC 1.5.1.20
   5-Methyltetrahydrofolate + NADP+ <=> 2 H+ + 5,10-Methylenetetrahydrofolate + NADPH  (cytosol)
   Genes: UMB001_RS0113280 or UMB001_RS0104615
   MetaNetX MNXR3645

21. GTP 7, 8-8, 9-Dihydrolase (r0120), EC 3.5.4.16
   GTP + H2O => Formamidopyrimidine nucleoside triphosphate  (cytosol)
   Genes: UMB001_RS0118365
   MetaNetX MNXR2834

22. Formamidopyrimidine Nucleoside Triphosphate 7, 8-8, 9-Dihydrolase (r0775), EC 3.5.4.16
   Formamidopyrimidine nucleoside triphosphate + H2O => 2,5-Diaminopyrimidine nucleoside triphosphate + Formate + H+  (cytosol)
   Genes: UMB001_RS0118365
   MetaNetX MNXR85297

23. GTP 7, 8-8, 9-Dihydrolase (r0777), EC 3.5.4.16
   2,5-Diaminopyrimidine nucleoside triphosphate => 2,5-Diamino-6-(5-triphosphoryl-3,4-trihydroxy-2-oxopentyl)- amino-4-oxopyrimidine  (cytosol)
   Genes: UMB001_RS0118365
   MetaNetX MNXR74388

24. 2-Amino-4-Hydroxy-6- (Erythro-1, 2, 3-Trihydroxypropyl) Dihydropteridine Triphosphate 7, 8-8, 9-Dihydrolase (r0708), EC 3.5.4.16
   7,8-dihydroneopterin 3-triphosphate(4-) + H2O => 2,5-Diamino-6-(5-triphosphoryl-3,4-trihydroxy-2-oxopentyl)- amino-4-oxopyrimidine  (cytosol)
   Genes: UMB001_RS0118365
   MetaNetX MNXR74304